Path2Models BMID000000140890: Glycerolipid metabolism
Organism: Chlamydophila pneumoniae TW-183
2 reactions and 7 genes.
The model assigns no subsystems; reactions are grouped by the KEGG pathway of their KEGG reaction, so a group may be only a fragment of its pathway. Arrows are two-way because the pipeline did not curate directions.

1. acyl-CoA:1-acyl-sn-glycerol-3-phosphate 2-O-acyltransferase (MNXR7806_i), EC 2.3.1.51
   a 1,2-diacylglycerol-3-phosphate + CoA ⇌ 1-acyl-sn-glycerol 3-phosphate + acyl-CoA  (intracellular)
   Genes: CPB_RS02890 [CpB0591] or CPB_RS04765 [CpB0953] or MetaCyc_GH4N_603_MONOMER

2. acyl-CoA:sn-glycerol-3-phosphate 1-O-acyltransferase (MNXR6027_i), EC 2.3.1.15
   CoA + 1-acyl-sn-glycerol 3-phosphate ⇌ acyl-CoA + sn-glycerol 3-phosphate(2-)  (intracellular)
   Genes: CPB_RS04960 [CpB0995] or plsX [CpB0999] or MetaCyc_GH4N_603_MONOMER or MetaCyc_GH4N_1028_MONOMER or MetaCyc_GH4N_1032_MONOMER

Genes: CPB_RS02890, CPB_RS04765, MetaCyc_GH4N_603_MONOMER, CPB_RS04960, plsX, MetaCyc_GH4N_1028_MONOMER, MetaCyc_GH4N_1032_MONOMER